One subsystem of 1359155.3 (emmamglass/Bacterial_Pathogens_GENRE_Database), a genome-scale metabolic model of Anaplasma phagocytophilum str. ApWI1: 4 reactions and 4 genes.
The model file names no subsystems; reactions are grouped by the subsystem or pathway that their identifiers have in BiGG, VMH, KEGG or MetaCyc, so a group may be only a fragment of its pathway.
Identifiers like geb:GM18_3695 are KEGG genes, often of other species, which seem to stand in for this genome's matching genes.

1. Formate dehydrogenase (NADP+), EC 1.17.1.10, 1.2.1.43
   NADP + Formate -> NADPH + CO2  (cytosol)
   Genes: geb:GM18_3695

2. Fructose-Bisphosphate Aldolase, Putative, EC 4.1.2.13
   Glycerone-phosphate + Glyceraldehyde3-phosphate <-> D-fructose-1,6-bisphosphate  (cytosol)
   Genes: aph:APH_1258

3. Fructose-1,6-Bisphosphatase, Putative / D-Fructose-1,6-Bisphosphate 1-Phosphohydrolase, Putative / Fbpase, Putative, EC 3.1.3.11
   H2O + D-fructose-1,6-bisphosphate <-> Phosphate + D-fructose-6-phosphate  (cytosol)
   Genes: aph:APH_0222

4. 5,10-methylenetetrahydromethanopterin:glycine hydroxymethyltransferase, EC 2.1.2.-, 2.1.2.1
   H4MPT + L-Serine <-> 5,10-Methylenetetrahydromethanopterin + H2O + Glycine  (cytosol)
   Genes: apd:YYY_00755

Genes: geb:GM18_3695, aph:APH_1258, apd:YYY_00755, aph:APH_0222

Subsystem: Methane metabolism